One subsystem of KBase model GCF_000304455.1, a genome-scale metabolic model of Cardinium endosymbiont cEper1 of Encarsia pergandiella: 5 reactions and 1 gene.
The model file names no subsystems; reactions are grouped by the subsystem or pathway that their identifiers have in BiGG, VMH, KEGG or MetaCyc, so a group may be only a fragment of its pathway.

1. (S)-Hydroxydecanoyl-CoA hydro-lyase, EC 4.2.1.17, 4.2.1.74
   (S)-Hydroxydecanoyl-CoA <-> H2O + (2E)-Decenoyl-CoA  (cytosol)
   Genes: AL022_RS02655

2. (S)-3-Hydroxydodecanoyl-CoA hydro-lyase, EC 4.2.1.17, 4.2.1.74
   (S)-3-Hydroxydodecanoyl-CoA <-> H2O + (2E)-Dodecenoyl-CoA  (cytosol)
   Genes: AL022_RS02655

3. (S)-3-Hydroxyhexadecanoyl-CoA hydro-lyase, EC 4.2.1.17, 4.2.1.74
   (S)-3-Hydroxyhexadecanoyl-CoA <-> H2O + (2E)-Hexadecenoyl-CoA  (cytosol)
   Genes: AL022_RS02655

4. (S)-Hydroxyoctanoyl-CoA hydro-lyase, EC 4.2.1.17, 4.2.1.74
   (S)-Hydroxyoctanoyl-CoA <-> H2O + (2E)-Octenoyl-CoA  (cytosol)
   Genes: AL022_RS02655

5. (S)-3-Hydroxytetradecanoyl-CoA hydro-lyase, EC 4.2.1.17, 4.2.1.74
   (S)-3-Hydroxytetradecanoyl-CoA <-> H2O + (2E)-Tetradecenoyl-CoA  (cytosol)
   Genes: AL022_RS02655

Subsystem: Fatty acid elongation